One subsystem of Nostoc-punctiforme (paromita98/RECONSTRUCTION-OF-GENOME-SCALE-METABOLIC-MODEL), a genome-scale metabolic model of Nostoc punctiforme: 51 reactions and 8 genes.

1. 2,5-dioxopentanoate:NADP+ 5-oxidoreductase, EC 1.2.1.26
   H2O + NADP + 2,5-Dioxopentanoate <-> 2 H+ + 2-Oxoglutarate + NADPH  (cytosol)
   Genes: NC_010628_1_1438451_1439875 or NC_010628_1_5750450_5749086 or NC_010628_1_6551287_6552795 or NC_010628_1_981508_982773
   KEGG R00264; MetaNetX MNXR106443

2. Acetaldehyde:NAD+ oxidoreductase, EC 1.2.1.3, 1.1.1.70
   H2O + NAD + Acetaldehyde -> 2 H+ + NADH + Acetate  (cytosol)
   Genes: NC_010628_1_1438406_1439881 or NC_010628_1_6551287_6552795 or NC_010628_1_981508_982773
   KEGG R00710; MetaNetX MNXR95749

3. S-Adenosyl-L-methionine:catechol O-methyltransferase, EC 2.1.1.6
   Catechol + S-Adenosyl-L-methionine <-> H+ + S-Adenosyl-homocysteine + Guaiacol  (cytosol)
   KEGG R00827, R07330; MetaNetX MNXR106709

4. S-Adenosyl-L-methionine:catechol O-methyltransferase, EC 2.1.1.6
   S-Adenosyl-L-methionine + Arterenol <-> H+ + S-Adenosyl-homocysteine + L-Normetanephrine  (cytosol)
   KEGG R02534; MetaNetX MNXR104267

5. S-Adenosyl-L-methionine:catechol O-methyltransferase, EC 2.1.1.6
   S-Adenosyl-L-methionine + L-Adrenaline <-> H+ + S-Adenosyl-homocysteine + L-Metanephrine  (cytosol)
   KEGG R02920; MetaNetX MNXR107826

6. S-Adenosyl-L-methionine:catechol O-methyltransferase, EC 2.1.1.6
   S-Adenosyl-L-methionine + Homoprotocatechuate <-> H+ + S-Adenosyl-homocysteine + Homovanillate  (cytosol)
   KEGG R03304; MetaNetX MNXR108084

7. S-Adenosyl-L-methionine:catechol O-methyltransferase, EC 2.1.1.6
   S-Adenosyl-L-methionine + Dopamine <-> H+ + S-Adenosyl-homocysteine + 3-Methoxytyramine  (cytosol)
   KEGG R04301; MetaNetX MNXR97752

8. S-adenosyl-L-methionine:2-Hydroxyestrone O-methyltransferase, EC 2.1.1.6
   S-Adenosyl-L-methionine + 2-Hydroxyestrone <-> H+ + S-Adenosyl-homocysteine + 2-Methoxyestrone  (cytosol)
   KEGG R04762; MetaNetX MNXR103527

9. rxn03260, EC 2.1.1.6
   S-Adenosyl-L-methionine + 2-OH-Estradiol <-> H+ + S-Adenosyl-homocysteine + 2-Methoxyestradiol-17beta  (cytosol)
   KEGG R04764; MetaNetX MNXR103664

10. S-Adenosyl-L-methionine:catechol O-methyltransferase, EC 2.1.1.6
   S-Adenosyl-L-methionine + 3,4-Dihydroxyphenylethyleneglycol <-> H+ + S-Adenosyl-homocysteine + 3-Methoxy-4-hydroxyphenylethyleneglycol  (cytosol)
   KEGG R04881; MetaNetX MNXR109187

11. S-Adenosyl-L-methionine:catechol O-methyltransferase, EC 2.1.1.6
   S-Adenosyl-L-methionine + Dihydroxymandelic acid <-> H+ + S-Adenosyl-homocysteine + Vanillylmandelic acid  (cytosol)
   KEGG R04887; MetaNetX MNXR109193

12. 3-Methoxy-4-hydroxyphenylglycolaldehyde:NAD+ oxidoreductase, EC 1.2.1.3, 1.1.1.70
   H2O + NAD + 3-Methoxy-4-hydroxyphenylglycolaldehyde <-> 2 H+ + NADH + Vanillylmandelic acid  (cytosol)
   Genes: NC_010628_1_1438406_1439881 or NC_010628_1_6551287_6552795 or NC_010628_1_981508_982773
   KEGG R04891; MetaNetX MNXR109196

13. 3-Methoxytyramine:oxygen oxidoreductase (deaminating) (copper-containing), EC 1.4.3.21, 1.4.3.4, 1.4.3.9
   H2O + O2 + 3-Methoxytyramine -> H2O2 + NH3 + 3-Methoxy-4-hydroxyphenylacetaldehyde  (cytosol)
   Genes: NC_010628_1_6115569_6113656
   KEGG R04890; MetaNetX MNXR94931

14. L-Metanephrine:oxygen oxidoreductase (deaminating) (flavin-containing), EC 1.4.3.21, 1.4.3.4, 1.4.3.9
   H2O + O2 + L-Metanephrine -> H2O2 + Methanamine + 3-Methoxy-4-hydroxyphenylglycolaldehyde  (cytosol)
   Genes: NC_010628_1_6115569_6113656
   KEGG R04894; MetaNetX MNXR109199

15. L-Normetanephrine:oxygen oxidoreductase (deaminating) (copper-containing), EC 1.4.3.21, 1.4.3.4, 1.4.3.9
   H2O + O2 + L-Normetanephrine -> H2O2 + NH3 + 3-Methoxy-4-hydroxyphenylglycolaldehyde  (cytosol)
   Genes: NC_010628_1_6115569_6113656
   KEGG R04893; MetaNetX MNXR109198

16. 3-aminopropanal:NAD+ oxidoreductase, EC 1.2.1.3, 1.1.1.70
   2 H+ + NADH + beta-Alanine <-> H2O + NAD + 3-Aminopropanal  (cytosol)
   Genes: NC_010628_1_1438406_1439881 or NC_010628_1_6551287_6552795 or NC_010628_1_981508_982773
   KEGG R00904; MetaNetX MNXR95748

17. D-Glyceraldehyde:NAD+ oxidoreductase, EC 1.2.1.3, 1.1.1.70
   H2O + NAD + D-Glyceraldehyde -> 2 H+ + NADH + Glycerate  (cytosol)
   Genes: NC_010628_1_1438439_1439884 or NC_010628_1_6551287_6552795 or NC_010628_1_981508_982773
   KEGG R01752; MetaNetX MNXR100310

18. 4-Aminobutyraldehyde:NAD+ oxidoreductase, EC 1.2.1.3, 1.1.1.70
   H2O + NADP + 4-Aminobutanal -> 2 H+ + NADPH + GABA  (cytosol)
   Genes: NC_010628_1_1438439_1439884 or NC_010628_1_6551287_6552795 or NC_010628_1_981508_982773
   KEGG R01986; MetaNetX MNXR94991

19. Tryptamine:oxygen oxidoreductase(deaminating)(flavin-containing), EC 1.4.3.22
   H2O + O2 + Tryptamine -> H2O2 + NH3 + Indoleacetaldehyde  (cytosol)
   Genes: NC_010628_1_6115569_6113656
   KEGG R02173; MetaNetX MNXR104952

20. Indole-3-acetaldehyde:NAD+ oxidoreductase, EC 1.2.1.3, 1.1.1.70
   H2O + NAD + Indoleacetaldehyde <-> 2 H+ + NADH + Indoleacetate  (cytosol)
   Genes: NC_010628_1_1438439_1439884 or NC_010628_1_6551287_6552795 or NC_010628_1_981508_982773
   KEGG R02678; MetaNetX MNXR95744

21. Tyramine:oxygen oxidoreductase(deaminating)(flavin-containing), EC 1.4.3.21, 1.4.3.4, 1.4.3.9
   H2O + O2 + Tyramine -> H2O2 + NH3 + 4-Hydroxyphenylacetaldehyde  (cytosol)
   Genes: NC_010628_1_6115569_6113656
   KEGG R02382; MetaNetX MNXR104996

22. Aminoacetone:oxygen oxidoreductase(deaminating)(flavin-containing), EC 1.4.3.21, 1.4.3.4, 1.4.3.9
   H2O + O2 + Aminoacetone -> H2O2 + NH3 + 2-Oxopropanal  (cytosol)
   Genes: NC_010628_1_6115569_6113656
   KEGG R02529; MetaNetX MNXR95149

23. 4-[(1R)-2-Amino-1-hydroxyethyl]-1,2-benzenediol:oxygen oxidoreductase(deaminating)(flavin-containing), EC 1.4.3.21, 1.4.3.4, 1.4.3.9
   H2O + O2 + Arterenol -> H2O2 + NH3 + 3,4-Dihydroxymandelaldehyde  (cytosol)
   Genes: NC_010628_1_6115569_6113656
   KEGG R02532; MetaNetX MNXR94988

24. 3,4-Dihydroxymandelaldehyde:NAD+ oxidoreductase, EC 1.2.1.3, 1.1.1.70
   H2O + NAD + 3,4-Dihydroxymandelaldehyde <-> 2 H+ + NADH + Dihydroxymandelic acid  (cytosol)
   Genes: NC_010628_1_1438406_1439881 or NC_010628_1_6551287_6552795 or NC_010628_1_981508_982773
   KEGG R04882; MetaNetX MNXR109188

25. 4-aminobutanal:NAD+ 1-oxidoreductase, EC 1.2.1.3, 1.1.1.70
   H2O + NAD + 4-Aminobutanal -> 2 H+ + NADH + GABA  (cytosol)
   Genes: NC_010628_1_1438439_1439884 or NC_010628_1_6551287_6552795 or NC_010628_1_981508_982773
   KEGG R02549; MetaNetX MNXR95191

26. Phenethylamine:oxygen oxidoreductase (deaminating), EC 1.4.3.21, 1.4.3.4, 1.4.3.9
   H2O + O2 + Phenethylamine -> H2O2 + NH3 + alpha-Tolualdehyde  (cytosol)
   Genes: NC_010628_1_6115569_6113656
   KEGG R02613; MetaNetX MNXR102461

27. 5-Hydroxytryptamine:oxygen oxidoreductase(deaminating)(flavin-containing), EC 1.4.3.21, 1.4.3.4, 1.4.3.9
   H2O + O2 + Serotonin -> H2O2 + NH3 + 5-Hydroxyindoleacetaldehyde  (cytosol)
   Genes: NC_010628_1_6115569_6113656
   KEGG R02908; MetaNetX MNXR95082

28. 5-Hydroxyindoleacetaldehyde:NAD+ oxidoreductase, EC 1.2.1.3, 1.1.1.70
   H2O + NAD + 5-Hydroxyindoleacetaldehyde <-> 2 H+ + NADH + 5-Hydroxyindoleacetate  (cytosol)
   Genes: NC_010628_1_1438439_1439884 or NC_010628_1_6551287_6552795 or NC_010628_1_981508_982773
   KEGG R04903; MetaNetX MNXR109205

29. 4-[(1R)-1-Hydroxy-2-(methylamino)ethyl]-1,2-benzenediol:oxygen oxidoreductase(deaminating)(flavin-containing), EC 1.4.3.21, 1.4.3.4, 1.4.3.9
   H2O + O2 + L-Adrenaline -> H2O2 + 3,4-Dihydroxymandelaldehyde + Methanamine  (cytosol)
   Genes: NC_010628_1_6115569_6113656
   KEGG R02919; MetaNetX MNXR107825

30. 2-Propyn-1-al:NAD+ oxidoreductase, EC 1.2.1.3, 1.1.1.70
   H2O + NAD + 2-Propyn-1-al <-> 2 H+ + NADH + Propynoate  (cytosol)
   Genes: NC_010628_1_1438439_1439884 or NC_010628_1_6551287_6552795 or NC_010628_1_981508_982773
   KEGG R02940; MetaNetX MNXR107839

31. D-Glucuronolactone:NAD+ oxidoreductase, EC 1.2.1.3, 1.1.1.70
   2 H2O + NAD + Glucurone -> 3 H+ + NADH + D-Glucarate  (cytosol)
   Genes: NC_010628_1_1438439_1439884 or NC_010628_1_6551287_6552795 or NC_010628_1_981508_982773
   KEGG R02957; MetaNetX MNXR95753

32. 4-Trimethylammoniobutanal:NAD+ 1-oxidoreductase, EC 1.2.1.3, 1.1.1.70
   H2O + NAD + 4-Trimethylammoniobutanal <-> 2 H+ + NADH + gamma-butyrobetaine  (cytosol)
   Genes: NC_010628_1_1438448_1439881 or NC_010628_1_5750450_5749086 or NC_010628_1_6551287_6552795 or NC_010628_1_981508_982773
   KEGG R03283; MetaNetX MNXR108074

33. (S)-Methylmalonate semialdehyde:NAD+ oxidoreductase, EC 1.2.1.3, 1.1.1.70
   H2O + NAD + 3-Oxo-2-methylpropanoate <-> 2 H+ + NADH + Methylmalonate  (cytosol)
   Genes: NC_010628_1_1438439_1439884 or NC_010628_1_6551287_6552795 or NC_010628_1_981508_982773

34. N-Acetylputrescine:oxygen oxidoreductase(deaminating)(flavin-containing), EC 1.4.3.21, 1.4.3.4, 1.4.3.9
   H2O + O2 + N-Acetylputrescine -> H2O2 + NH3 + N4-Acetylaminobutanal  (cytosol)
   Genes: NC_010628_1_6115569_6113656
   KEGG R04025; MetaNetX MNXR95900

35. N4-Acetylaminobutanal:NAD+ oxidoreductase, EC 1.2.1.3, 1.1.1.70
   H2O + NAD + N4-Acetylaminobutanal <-> 2 H+ + NADH + 4-Acetamidobutanoate  (cytosol)
   Genes: NC_010628_1_1438439_1439884 or NC_010628_1_6551287_6552795 or NC_010628_1_981508_982773
   KEGG R05050; MetaNetX MNXR101805

36. Imidazole acetaldehyde:NAD+ oxidoreductase, EC 1.2.1.3, 1.1.1.70
   H2O + NAD + Imidazole acetaldehyde <-> 2 H+ + NADH + 4-Imidazoleacetate  (cytosol)
   Genes: NC_010628_1_1438439_1439884 or NC_010628_1_6551287_6552795 or NC_010628_1_981508_982773
   KEGG R04065; MetaNetX MNXR95745

37. 4-(2-Aminoethyl)-1,2-benzenediol:oxygen oxidoreductase(deaminating)(flavin-containing), EC 1.4.3.21, 1.4.3.4, 1.4.3.9
   H2O + O2 + Dopamine -> H2O2 + NH3 + Protocatechuatealdehyde  (cytosol)
   Genes: NC_010628_1_6115569_6113656
   KEGG R04300; MetaNetX MNXR94989

38. 3,4-Dihydroxyphenylacetaldehyde:NAD+ oxidoreductase, EC 1.2.1.3, 1.1.1.70
   H2O + NAD + Protocatechuatealdehyde <-> 2 H+ + NADH + Homoprotocatechuate  (cytosol)
   Genes: NC_010628_1_1438448_1439881 or NC_010628_1_6551287_6552795 or NC_010628_1_981508_982773
   KEGG R03300; MetaNetX MNXR94831

39. 3alpha,7alpha-Dihydroxy-5beta-cholestan-26-al:NAD+ oxidoreductase, EC 1.2.1.3, 1.1.1.70
   H2O + NAD + 3alpha,7alpha-Dihydroxy-5beta-cholestan-26-al <-> 2 H+ + NADH + 3alpha,7alpha-Dihydroxy-5beta-cholestanate  (cytosol)
   Genes: NC_010628_1_1438439_1439884 or NC_010628_1_6551287_6552795 or NC_010628_1_981508_982773
   KEGG R04506; MetaNetX MNXR108934

40. N-Methylhistamine:oxygen oxidoreductase (deaminating) (copper-containing), EC 1.4.3.21, 1.4.3.4, 1.4.3.9
   H2O + O2 + 3-Methylhistamine -> H2O2 + NH3 + Methylimidazoleacetaldehyde  (cytosol)
   Genes: NC_010628_1_6115569_6113656
   KEGG R04674; MetaNetX MNXR109037

41. 3-Hydroxykynurenamine:oxygen oxidoreductase(deaminating)(flavin-containing), EC 1.4.3.21, 1.4.3.4, 1.4.3.9
   O2 + 3-Hydroxykynurenamine -> H2O2 + NH3 + Quinoline-4,8-diol  (cytosol)
   Genes: NC_010628_1_6115569_6113656
   KEGG R04907; MetaNetX MNXR94907

42. 5-Hydroxykynurenamine:oxygen oxidoreductase(deaminating)(flavin-containing), EC 1.4.3.21, 1.4.3.4, 1.4.3.9
   O2 + 5-Hydroxykynurenamine -> H2O2 + NH3 + Quinoline-4,6-diol  (cytosol)
   Genes: NC_010628_1_6115569_6113656

43. Chloroacetaldehyde:NAD+ oxidoreductase, EC 1.2.1.3, 1.1.1.70
   H2O + NAD + 2-Chloroethanal <-> 2 H+ + NADH + Chloroacetic acid  (cytosol)
   Genes: NC_010628_1_1438439_1439884 or NC_010628_1_6551287_6552795 or NC_010628_1_981508_982773
   KEGG R05286; MetaNetX MNXR109457

44. Aldehyde:NAD+ oxidoreductase, EC 1.2.1.3, 1.1.1.70
   H2O + NAD + Perillaldehyde <-> 2 H+ + NADH + Perillic acid  (cytosol)
   Genes: NC_010628_1_1438439_1439884 or NC_010628_1_6551287_6552795 or NC_010628_1_981508_982773
   KEGG R06366; MetaNetX MNXR110183

45. 3'-Phosphoadenylylsulfate:phenol sulfotransferase, EC 2.8.2.1
   3-phosphoadenylylsulfate + Phenol -> H+ + Adenosine 3-5-bisphosphate + Arylsulfate  (cytosol)
   KEGG R01242; MetaNetX MNXR106881

46. 1-octanal dehydrogenase (NAD+), EC 1.2.1.3, 1.1.1.70
   H2O + NAD + octanal <-> 2 H+ + NADH + octanoate  (cytosol)
   Genes: NC_010628_1_1438439_1439884 or NC_010628_1_6551287_6552795 or NC_010628_1_981508_982773
   MetaNetX MNXR95760

47. fatty aldehyde dehydrogenase, EC 1.2.1.3, 1.1.1.70
   H2O + NAD + 1-Octanal <-> 2 H+ + NADH + octanoate  (cytosol)
   Genes: NC_010628_1_1438439_1439884 or NC_010628_1_6551287_6552795 or NC_010628_1_981508_982773

48. didemethylcitalopram:oxygen oxidoreductase(deaminating)(flavin-containing), EC 1.4.3.21, 1.4.3.4, 1.4.3.9
   H2O + O2 + Didemethylcitalopram -> H2O2 + NH3 + Citalopram aldehyde  (cytosol)
   Genes: NC_010628_1_6115569_6113656
   KEGG R08348; MetaNetX MNXR97217

49. Citalopram:oxygen oxidoreductase(deaminating)(flavin-containing), EC 1.4.3.21, 1.4.3.4, 1.4.3.9
   H2O + O2 + Citalopram -> H2O2 + Citalopram aldehyde + (CH3)2NH  (cytosol)
   Genes: NC_010628_1_6115569_6113656
   KEGG R08346; MetaNetX MNXR111897

50. Demethylcitalopram:oxygen oxidoreductase(deaminating)(flavin-containing), EC 1.4.3.21, 1.4.3.4, 1.4.3.9
   H2O + O2 + Demethylcitalopram -> H2O2 + Methanamine + Citalopram aldehyde  (cytosol)
   Genes: NC_010628_1_6115569_6113656
   KEGG R08347; MetaNetX MNXR111898

51. 3-Butyn-1-al:NAD+ oxidoreductase, EC 1.2.1.3, 1.1.1.70
   H2O + NAD + 3-Butyn-1-al <-> 2 H+ + NADH + 3-Butynoate  (cytosol)
   Genes: NC_010628_1_1438439_1439884 or NC_010628_1_6551287_6552795 or NC_010628_1_981508_982773

Genes: NC_010628_1_1438451_1439875, NC_010628_1_5750450_5749086, NC_010628_1_6551287_6552795, NC_010628_1_981508_982773, NC_010628_1_1438406_1439881, NC_010628_1_1438439_1439884, NC_010628_1_6115569_6113656, NC_010628_1_1438448_1439881

Subsystem: dopamine degradation